Cardiolipin Biosynthesis CL(i-14:0/21:0/21:0/21:0) (SMP0253119, PW254887)

Organism: Homo sapiens
Category: Metabolite Pathway / Metabolic

Summary:
Cardiolipin (CL) is an important component of the inner mitochondrial membrane where it constitutes about 20% of the total lipid composition. It is essential for the optimal function of numerous enzymes that are involved in mitochondrial energy metabolism (Wikipedia). Cardiolipin biosynthesis occurs mainly in the mitochondria, but there also exists an alternative synthesis route for CDP-diacylglycerol that takes place in the endoplasmic reticulum. This second route may supplement this pathway. All membrane-localized enzymes are coloured dark green in the image. First, dihydroxyacetone phosphate (or glycerone phosphate) from glycolysis is used by the cytosolic enzyme glycerol-3-phosphate dehydrogenase [NAD(+)] to synthesize sn-glycerol 3-phosphate. Second, the mitochondrial outer membrane enzyme glycerol-3-phosphate acyltransferase esterifies an acyl-group to the sn-1 position of sn-glycerol 3-phosphate to form 1-acyl-sn-glycerol 3-phosphate (lysophosphatidic acid or LPA). Third, the enzyme 1-acyl-sn-glycerol-3-phosphate acyltransferase converts LPA into phosphatidic acid (PA or 1,2-diacyl-sn-glycerol 3-phosphate) by esterifying an acyl-group to the sn-2 position of the glycerol backbone. PA is then transferred to the inner mitochondrial membrane to continue cardiolipin synthesis. Fourth, magnesium-dependent phosphatidate cytidylyltransferase catalyzes the conversion of PA into CDP-diacylglycerol. Fifth, CDP-diacylglycerol--glycerol-3-phosphate 3-phosphatidyltransferase synthesizes phosphatidylglycerophosphate (PGP). Sixth, phosphatidylglycerophosphatase and protein-tyrosine phosphatase dephosphorylates PGP to form phosphatidylglycerol (PG). Last, cardiolipin synthase catalyzes the synthesis of cardiolipin by transferring a phosphatidyl group from a second CDP-diacylglycerol to PG. It requires a divalent metal cation cofactor.

Proteins:
Glycerol-3-phosphate dehydrogenase [NAD(+)], cytoplasmic (GPD1, P21695); 1-Acyl-sn-glycerol-3-phosphate acyltransferase epsilon (AGPAT5, Q9NUQ2); Phosphatidate cytidylyltransferase 2 (CDS2, O95674); CDP-diacylglycerol--glycerol-3-phosphate 3-phosphatidyltransferase, mitochondrial (PGS1, Q32NB8); Phosphatidylglycerophosphatase and protein-tyrosine phosphatase 1 (PTPMT1, Q8WUK0); Cardiolipin synthase (CRLS1, Q9UJA2); Glycerol-3-phosphate acyltransferase

Genes in the diagram:
GPAM

Metabolites:
Coenzyme A; Cytidine monophosphate; Cytidine triphosphate; Dihydroxyacetone phosphate; Glycerol 3-phosphate; Heneicosanoyl-CoA; Hydrogen Ion; Isotetradecanoyl-CoA; LysoPA(i-14:0/0:0); NAD; NADH; PG(16:0/16:0); Phosphate; Pyrophosphate; Water

Reactions among these elements:
1. Dihydroxyacetone phosphate + NADH => Glycerol 3-phosphate + NAD; enzyme: Glycerol-3-phosphate dehydrogenase [NAD(+)], cytoplasmic (GPD1)
2. Isotetradecanoyl-CoA + Glycerol 3-phosphate => Coenzyme A + LysoPA(i-14:0/0:0); enzyme: Glycerol-3-phosphate acyltransferase (GPAM)

References:
PMID 16678169, PMID 21173190, PMID 22409430, PMID 18238778, PMID 24549054, PMID 7772607, PMID 14702039, PMID 17974005